Thiamine metabolism in Methylobacterium sp. (strain 4-46)
Subsystem of Path2Models BMID000000141807, a genome-scale metabolic model of Methylobacterium sp. (strain 4-46). It holds 11 reactions and 19 genes.
The model assigns no subsystems; reactions are grouped by the KEGG pathway of their KEGG reaction, so a group may be only a fragment of its pathway. Arrows are two-way because the pipeline did not curate directions.

1. glycine oxidase (MNXR17317_i), EC 1.4.3.19
   2-iminoacetate <-> glycine  (intracellular)
   Genes: M446_6771

2. L-cysteine:[ThiI] sulfurtransferase (MNXR48815_i), EC 2.8.1.7
   L-cysteine zwitterion + [Enzyme]-cysteine <-> L-alanine zwitterion + [Enzyme]-S-sulfanylcysteine  (intracellular)
   Genes: M446_3581 or M446_5106 or M446_5110

3. ATP:4-amino-2-methyl-5-phosphomethylpyrimidine phosphotransferase (MNXR55840_i), EC 2.7.4.7
   2-Methyl-4-amino-5-hydroxymethylpyrimidine diphosphate + ADP <-> ATP + 4-amino-2-methyl-5-phosphonatomethylpyrimidine(2-)  (intracellular)
   Genes: M446_4939 or MetaCyc_GI2I_4992_MONOMER

4. ATP:4-amino-5-hydroxymethyl-2-methylpyrimidine 5-phosphotransferase (MNXR2985_i), EC 2.7.1.49
   H(+) + ADP + 4-amino-2-methyl-5-phosphonatomethylpyrimidine(2-) <-> ATP + 4-amino-5-hydroxymethyl-2-methylpyrimidine  (intracellular)
   Genes: M446_4939 or MetaCyc_GI2I_4992_MONOMER

5. R03472 (MNXR15334_i)
   4-amino-5-hydroxymethyl-2-methylpyrimidine <-> 5-amino-1-(5-phosphonato-D-ribosyl)imidazol-3-ium  (intracellular)
   Genes: M446_3206

6. 2-methyl-4-amino-5-hydroxymethylpyrimidine-diphosphate:4-methyl-5-(2-phosphoethyl)-thiazole 2-methyl-4-aminopyridine-5-methenyltransferase (MNXR55960_i), EC 2.5.1.3
   H(+) + 2-Methyl-4-amino-5-hydroxymethylpyrimidine diphosphate + 4-methyl-5-(2-phosphonatooxyethyl)thiazole(2-) <-> diphosphate(3-) + thiamine(1+) monophosphate(2-)  (intracellular)
   Genes: M446_4940 or M446_6005 or M446_6768 or MetaCyc_GI2I_6073_MONOMER or MetaCyc_GI2I_6850_MONOMER or MetaCyc_GI2I_4993_MONOMER

7. ATP:thiamin-phosphate phosphotransferase (MNXR55959_i), EC 2.7.4.16
   ATP + thiamine(1+) monophosphate(2-) <-> ADP + Thiamine diphosphate  (intracellular)
   Genes: M446_6802 or MetaCyc_GI2I_6884_MONOMER

8. Thiamin diphosphate phosphohydrolase (MNXR55934_i), EC 3.6.1.15
   H2O + Thiamine diphosphate <-> H(+) + thiamine(1+) monophosphate(2-) + phosphate  (intracellular)
   Genes: M446_6802

9. 1-Deoxy-D-xylulose-5-phosphate pyruvate-lyase (carboxylating) (MNXR1819_i), EC 2.2.1.7
   H(+) + pyruvate + D-glyceraldehyde 3-phosphate <-> CO(2) + 1-deoxy-D-xylulose 5-phosphate(2-)  (intracellular)
   Genes: M446_6352 or M446_6391 or MetaCyc_GI2I_6428_MONOMER or MetaCyc_GI2I_6467_MONOMER

10. 2-(2-carboxy-4-methylthiazol-5-yl)ethyl phosphate isomerase (MNXR19154_i), EC 5.3.99.10
   2-(2-carboxy-4-methylthiazol-5-yl)ethyl phosphate <-> (R,Z)- 2-(2-carboxy-4-methylthiazol-5(2H)-ylidene)ethyl phosphate  (intracellular)

11. ATP:4-methyl-5-(2-hydroxyethyl)-thiazole 2-phosphotransferase (MNXR2946_i), EC 2.7.1.50
   H(+) + ADP + 4-methyl-5-(2-phosphonatooxyethyl)thiazole(2-) <-> ATP + 5-(2-hydroxyethyl)-4-methylthiazole  (intracellular)
   Genes: MetaCyc_GI2I_4993_MONOMER

Genes: M446_6802, MetaCyc_GI2I_6884_MONOMER, M446_6771, M446_3581, M446_5106, M446_5110, M446_3206, M446_4939, MetaCyc_GI2I_4992_MONOMER, M446_4940, M446_6005, M446_6768, MetaCyc_GI2I_6073_MONOMER, MetaCyc_GI2I_6850_MONOMER, MetaCyc_GI2I_4993_MONOMER, M446_6352, M446_6391, MetaCyc_GI2I_6428_MONOMER, MetaCyc_GI2I_6467_MONOMER